Biosynthesis of secondary metabolites in an organism or community that the file does not name (part 1 of 4)
Subsystem of workspaceWorkingMsiModel25Aug (franciscozorrilla/Chalmers-iGEM2018), a genome-scale metabolic model of an organism or community that the file does not name. It holds 503 reactions and 325 genes.

- 2-hexaprenyl-6-methoxyphenol + oxygen -> 2-hexaprenyl-6-methoxy-1,4-benzoquinone + H2O in the system. 2-hexaprenyl-6-methoxyphenol monooxygenase (EC 1.14.13.-, 2.1.1.114, 2.1.1.201, 2.1.1.64, 2.7.-.-), encoded by KQC44776.1 and KQC43980.1 and KQC43651.1 and KQC42305.1 and KQC41668.1 and KQC41227.1 and KQC41031.1. Reaction included by getModelFromHomology
- 2-hexaprenyl-6-methoxy-1,4-benzoquinone + S-adenosyl-L-methionine -> 2-hexaprenyl-6-methoxy-3-methyl-1,4-benzoquinone + H+ + S-adenosyl-L-homocysteine in the system. 2-hexaprenyl-6-methoxy-1,4-benzoquinone methyltransferase (EC 1.14.13.-, 2.1.1.114, 2.1.1.201, 2.1.1.64, 2.7.-.-), encoded by KQC44776.1 and KQC43980.1 and KQC43651.1 and KQC42305.1 and KQC41668.1 and KQC41227.1 and KQC41031.1. Reaction included by getModelFromHomology
- 2-hexaprenyl-6-methoxy-3-methyl-1,4-benzoquinone + H+ + NADH + oxygen -> 2-hexaprenyl-5-hydroxy-6-methoxy-3-methyl-1,4-benzoquinone + H2O + NAD in the system. quinone oxidoreductase (EC 1.14.13.-, 2.1.1.114, 2.1.1.201, 2.1.1.64, 2.7.-.-), encoded by KQC44776.1 and KQC43980.1 and KQC43651.1 and KQC42305.1 and KQC41668.1 and KQC41227.1 and KQC41031.1. Reaction included by getModelFromHomology
- 2-hexaprenyl-5-hydroxy-6-methoxy-3-methyl-1,4-benzoquinone + H+ + S-adenosyl-L-methionine -> S-adenosyl-L-homocysteine + ubiquinol-6 in the system. hexaprenyldihydroxybenzoate methyltransferase (EC 1.14.13.-, 2.1.1.114, 2.1.1.201, 2.1.1.64, 2.7.-.-), encoded by KQC44776.1 and KQC43980.1 and KQC43651.1 and KQC42305.1 and KQC41668.1 and KQC41227.1 and KQC41031.1. Reaction included by getModelFromHomology
- (2R,3S)-3-isopropylmalate <-> 2-isopropylmaleic acid + H2O in the system. 3-isopropylmalate dehydratase (EC 4.2.1.33), encoded by KQC43886.1. Reaction included by getModelFromHomology
- 2-isopropylmaleic acid + H2O <-> 2-isopropylmalate in the system. 2-isopropylmalate hydratase (EC 4.2.1.33), encoded by KQC43886.1. Reaction included by getModelFromHomology
- (2R,3S)-3-isopropylmalate + NAD -> (2S)-2-isopropyl-3-oxosuccinate + H+ + NADH in the system. 3-isopropylmalate dehydrogenase (EC 1.1.1.85), encoded by KQC45281.1 or KQC45797.1. Reaction included by getModelFromHomology
- (2S)-2-isopropyl-3-oxosuccinate + H+ -> 4-methyl-2-oxopentanoate + CO2 in the system. 2-oxo-4-methyl-3-carboxypentanoate decarboxylation (EC 2.6.1.42), encoded by KQC42840.1 or KQC43370.1. Reaction included by getModelFromHomology
- 4-methyl-2-oxopentanoate + H+ -> 3-methylbutanal + CO2 in the system. 4-methyl-2-oxopentanoate decarboxylase (EC 4.1.1.-), encoded by KQC42168.1 or KQC42254.1 or KQC43802.1 or KQC45031.1. Reaction included by getModelFromHomology
- 3-methylbutanal + H+ + NADH -> isoamylol + NAD in the system. aldehyde dehydrogenase (isoamyl alcohol, NAD) (EC 1.1.1.-, 1.1.1.1, 1.1.1.284), encoded by KQC41216.1 or KQC41839.1 or KQC42048.1 or KQC44098.1 or KQC45115.1 or KQC45551.1. Reaction included by getModelFromHomology
- 3-methylbutanal + H+ + NADPH -> isoamylol + NADP(+) in the system. aldehyde dehydrogenase (isoamyl alcohol, NADP) (EC 1.1.1.2), encoded by KQC42065.1 or KQC45188.1. Reaction included by getModelFromHomology
- acetaldehyde + H2O + NADP(+) -> acetate + 2 H+ + NADPH in the system. aldehyde dehydrogenase (acetaldehyde, NADP) (EC 1.2.1.4, 1.2.1.5), encoded by KQC40567.1 or KQC40810.1 or KQC41919.1 or KQC41920.1 or KQC44387.1. Reaction included by getModelFromHomology
- acetate + ATP + CoA -> acetyl-CoA + AMP + diphosphate in the system. acetyl-CoA synthetase (EC 6.2.1.1), encoded by KQC42271.1 or KQC45706.1. Reaction included by getModelFromHomology
- 3-methyl-2-oxobutanoate + acetyl-CoA + H2O -> 2-isopropylmalate + CoA + H+ in the system. 2-isopropylmalate synthase (EC 2.3.3.13), encoded by KQC41047.1 or KQC41447.1. Reaction included by getModelFromHomology
- 2 acetyl-CoA -> acetoacetyl-CoA + CoA in the system. acetyl-CoA C-acetyltransferase (EC 2.3.1.9), encoded by KQC40596.1. Reaction included by getModelFromHomology
- acetoacetyl-CoA + acetyl-CoA + H2O -> 3-hydroxy-3-methylglutaryl-CoA + CoA + H+ in the system. hydroxymethylglutaryl CoA synthase (EC 2.3.3.10), encoded by KQC41654.1. Reaction included by getModelFromHomology
- 3-hydroxy-3-methylglutaryl-CoA + 2 H+ + 2 NADPH -> (R)-mevalonate + CoA + 2 NADP(+) in the system. hydroxymethylglutaryl CoA reductase (EC 1.1.1.34), encoded by KQC41699.1 or KQC42517.1. Reaction included by getModelFromHomology
- (R)-mevalonate + ATP -> (R)-5-phosphomevalonic acid + ADP + H+ in the system. mevalonate kinase (atp) (EC 2.7.1.36), encoded by KQC41958.1. Reaction included by getModelFromHomology
- (R)-5-phosphomevalonic acid + ATP -> (R)-5-diphosphomevalonic acid + ADP in the system. phosphomevalonate kinase (EC 2.7.4.2), encoded by KQC41970.1. Reaction included by getModelFromHomology
- (R)-5-diphosphomevalonic acid + ATP -> ADP + CO2 + isopentenyl diphosphate + phosphate in the system. mevalonate pyrophoshate decarboxylase (EC 4.1.1.33), encoded by KQC41311.1. Reaction included by getModelFromHomology
- farnesyl diphosphate + isopentenyl diphosphate -> geranylgeranyl diphosphate + diphosphate in the system. cis-prenyltransferase step 01 (EC 2.5.1.-, 2.5.1.1, 2.5.1.10, 2.5.1.29, 2.5.1.87), encoded by KQC40560.1 or KQC41856.1 or KQC45421.1. Reaction included by getModelFromHomology
- geranylgeranyl diphosphate + isopentenyl diphosphate -> diphosphate + pentaprenyl diphosphate in the system. cis-prenyltransferase step 02 (EC 2.5.1.87), encoded by KQC41856.1 or KQC45421.1. Reaction included by getModelFromHomology
- isopentenyl diphosphate + pentaprenyl diphosphate -> diphosphate + hexaprenyl diphosphate in the system. cis-prenyltransferase step 03 (EC 2.5.1.-, 2.5.1.87), encoded by KQC41856.1 or KQC45421.1 or KQC45422.1. Reaction included by getModelFromHomology
- hexaprenyl diphosphate + isopentenyl diphosphate -> diphosphate + heptaprenyl diphosphate in the system. cis-prenyltransferase step 04 (EC 2.5.1.87), encoded by KQC41856.1 or KQC45421.1. Reaction included by getModelFromHomology
- heptaprenyl diphosphate + isopentenyl diphosphate -> diphosphate + octaprenyl diphosphate in the system. cis-prenyltransferase step 05 (EC 2.5.1.87), encoded by KQC41856.1 or KQC45421.1. Reaction included by getModelFromHomology
- isopentenyl diphosphate + octaprenyl diphosphate -> diphosphate + nonaprenyl diphosphate in the system. cis-prenyltransferase step 06 (EC 2.5.1.87), encoded by KQC41856.1 or KQC45421.1. Reaction included by getModelFromHomology
- isopentenyl diphosphate + nonaprenyl diphosphate -> decaprenyl diphosphate + diphosphate in the system. cis-prenyltransferase step 07 (EC 2.5.1.87), encoded by KQC41856.1 or KQC45421.1. Reaction included by getModelFromHomology
- decaprenyl diphosphate + isopentenyl diphosphate -> diphosphate + undecaprenyl diphosphate in the system. cis-prenyltransferase step 08 (EC 2.5.1.87), encoded by KQC41856.1 or KQC45421.1. Reaction included by getModelFromHomology
- isopentenyl diphosphate + undecaprenyl diphosphate -> diphosphate + dodecaprenyl diphosphate in the system. cis-prenyltransferase step 09 (EC 2.5.1.87), encoded by KQC41856.1 or KQC45421.1. Reaction included by getModelFromHomology
- dodecaprenyl diphosphate + isopentenyl diphosphate -> diphosphate + tridecaprenyl diphosphate in the system. cis-prenyltransferase step 10 (EC 2.5.1.87), encoded by KQC41856.1 or KQC45421.1. Reaction included by getModelFromHomology
- isopentenyl diphosphate + tridecaprenyl diphosphate -> diphosphate + tetradecaprenyl diphosphate in the system. cis-prenyltransferase step 11 (EC 2.5.1.87), encoded by KQC41856.1 or KQC45421.1. Reaction included by getModelFromHomology
- isopentenyl diphosphate + tetradecaprenyl diphosphate -> diphosphate + pentadecaprenyl diphosphate in the system. cis-prenyltransferase step 12 (EC 2.5.1.87), encoded by KQC41856.1 or KQC45421.1. Reaction included by getModelFromHomology
- isopentenyl diphosphate + pentadecaprenyl diphosphate -> diphosphate + hexadecaprenyl diphosphate in the system. cis-prenyltransferase step 13 (EC 2.5.1.87), encoded by KQC41856.1 or KQC45421.1. Reaction included by getModelFromHomology
- hexadecaprenyl diphosphate + isopentenyl diphosphate <-> diphosphate + heptadecaprenyl diphosphate in the system. cis-prenyltransferase step 14 (EC 2.5.1.87), encoded by KQC41856.1 or KQC45421.1. Reaction included by getModelFromHomology
- heptadecaprenyl diphosphate + isopentenyl diphosphate <-> diphosphate + octadecaprenyl diphosphate in the system. cis-prenyltransferase step 15 (EC 2.5.1.87), encoded by KQC41856.1 or KQC45421.1. Reaction included by getModelFromHomology
- isopentenyl diphosphate + octadecaprenyl diphosphate -> diphosphate + nonadecaprenyl diphosphate in the system. cis-prenyltransferase step 16 (EC 2.5.1.87), encoded by KQC41856.1 or KQC45421.1. Reaction included by getModelFromHomology
- isopentenyl diphosphate + nonadecaprenyl diphosphate -> diphosphate + icosaprenyl diphosphate in the system. cis-prenyltransferase step 17 (EC 2.5.1.87), encoded by KQC41856.1 or KQC45421.1. Reaction included by getModelFromHomology
- icosaprenyl diphosphate + isopentenyl diphosphate -> diphosphate + henicosaprenyl diphosphate in the system. cis-prenyltransferase step 18 (EC 2.5.1.87), encoded by KQC41856.1 or KQC45421.1. Reaction included by getModelFromHomology
- henicosaprenyl diphosphate + isopentenyl diphosphate -> diphosphate + docosaprenyl diphosphate in the system. cis-prenyltransferase step 19 (EC 2.5.1.87), encoded by KQC41856.1 or KQC45421.1. Reaction included by getModelFromHomology
- 4-hydroxybenzoate + hexaprenyl diphosphate -> 3-hexaprenyl-4-hydroxybenzoic acid + diphosphate in the system. hydroxybenzoate octaprenyltransferase (EC 2.5.1.39), encoded by KQC41312.1. Reaction included by getModelFromHomology
- isopentenyl diphosphate + prenyl diphosphate(3-) -> diphosphate + geranyl diphosphate in the system. dimethylallyltranstransferase (EC 2.5.1.1, 2.5.1.10), encoded by KQC43123.1. Reaction included by getModelFromHomology
- geranyl diphosphate + isopentenyl diphosphate -> farnesyl diphosphate + diphosphate in the system. geranyltranstransferase (EC 2.5.1.1, 2.5.1.10), encoded by KQC43123.1. Reaction included by getModelFromHomology
- farnesyl diphosphate + ferroheme b + H2O -> diphosphate + heme o in the system. Heme O synthase (EC 2.5.1.-), encoded by KQC40463.1. Reaction included by getModelFromHomology
- 2 farnesyl diphosphate + H+ + NADPH -> 2 diphosphate + NADP(+) + squalene in the system. squalene synthase (EC 2.5.1.21), encoded by KQC43388.1. Reaction included by getModelFromHomology
- H2O + indol-3-ylacetaldehyde + NADP(+) -> 2 H+ + indole-3-acetate + NADPH in the system. aldehyde dehydrogenase (indole-3-acetaldehyde, NADP) (EC 1.2.1.4, 1.2.1.5), encoded by KQC40567.1 or KQC40810.1 or KQC41919.1 or KQC41920.1 or KQC44387.1. Reaction included by getModelFromHomology
- D-glucose 6-phosphate + NADP(+) -> 6-O-phosphono-D-glucono-1,5-lactone + H+ + NADPH in the system. glucose 6-phosphate dehydrogenase (EC 1.1.1.49), encoded by KQC41560.1. Reaction included by getModelFromHomology
- 6-O-phosphono-D-glucono-1,5-lactone + H2O -> 6-phospho-D-gluconate + H+ in the system. 6-phosphogluconolactonase (EC 3.1.1.31), encoded by KQC41320.1 or KQC43414.1 or KQC43658.1 or KQC45213.1. Reaction included by getModelFromHomology
- 6-phospho-D-gluconate + NADP(+) -> CO2 + D-ribulose 5-phosphate + NADPH in the system. phosphogluconate dehydrogenase (EC 1.1.1.44), encoded by KQC43395.1 or KQC43650.1. Reaction included by getModelFromHomology
- D-ribulose 5-phosphate -> 2-hydroxy-3-oxobutyl phosphate + formate + H+ in the system. 3,4-dihydroxy-2-butanone-4-phosphate synthase (EC 4.1.99.12), encoded by KQC44522.1. Reaction included by getModelFromHomology
- 2-hydroxy-3-oxobutyl phosphate + 5-amino-6-(D-ribitylamino)uracil -> 6,7-dimethyl-8-(1-D-ribityl)lumazine + 2 H2O + phosphate in the system. riboflavin synthase (EC 2.5.1.78), encoded by KQC41268.1. Reaction included by getModelFromHomology
- 2 6,7-dimethyl-8-(1-D-ribityl)lumazine -> 5-amino-6-(D-ribitylamino)uracil + riboflavin in the system. riboflavin synthase (EC 2.5.1.9), encoded by KQC45653.1. Reaction included by getModelFromHomology
- ATP + riboflavin -> ADP + FMN + H+ in the system. riboflavin kinase (EC 2.7.1.26), encoded by KQC44748.1. Reaction included by getModelFromHomology
- ATP + FMN + H+ -> diphosphate + FAD in the system. FMN adenylyltransferase (EC 2.7.7.2), encoded by KQC45002.1 or KQC45824.1. Reaction included by getModelFromHomology
- D-ribulose 5-phosphate <-> ribose-5-phosphate in the system. ribose-5-phosphate isomerase (EC 5.3.1.6), encoded by KQC41057.1. Reaction included by getModelFromHomology
- alpha-D-ribose 1-phosphate(2-) <-> ribose-5-phosphate in the system. phosphopentomutase (EC 5.4.2.2, 5.4.2.7), encoded by KQC41859.1 or KQC42024.1 or KQC42744.1. Reaction included by getModelFromHomology
- ATP + ribose-5-phosphate -> AMP + H+ + PRPP in the system. phosphoribosylpyrophosphate synthetase (EC 2.7.6.1), encoded by (KQC45358.1 and KQC41193.1) or KQC41193.1 or KQC42789.1 or KQC43583.1 or KQC44414.1 or KQC45358.1. Reaction included by getModelFromHomology
- anthranilate + PRPP -> diphosphate + N-(5-phospho-beta-D-ribosyl)anthranilate in the system. anthranilate phosphoribosyltransferase (EC 2.4.2.18), encoded by KQC44644.1. Reaction included by getModelFromHomology
- N-(5-phospho-beta-D-ribosyl)anthranilate -> 1-(2-carboxyphenylamino)-1-deoxy-D-ribulose 5-phosphate in the system. phosphoribosylanthranilate isomerase (EC 5.3.1.24), encoded by KQC44959.1. Reaction included by getModelFromHomology
- 1-(2-carboxyphenylamino)-1-deoxy-D-ribulose 5-phosphate + H+ -> 1-C-(indol-3-yl)glycerol 3-phosphate + CO2 + H2O in the system. indole-3-glycerol-phosphate synthase (EC 4.1.1.48, 4.1.3.27), encoded by KQC42815.1. Reaction included by getModelFromHomology
- 1-C-(indol-3-yl)glycerol 3-phosphate + L-serine -> glyceraldehyde 3-phosphate + H2O + L-tryptophan in the system. tryptophan synthase (indoleglycerol phosphate) (EC 4.2.1.20), encoded by KQC43903.1. Reaction included by getModelFromHomology
- D-fructose 1,6-bisphosphate <-> dihydroxyacetone phosphate + glyceraldehyde 3-phosphate in the system. fructose-bisphosphate aldolase (EC 4.1.2.13), encoded by KQC42685.1. Reaction included by getModelFromHomology
- D-fructose 1-phosphate <-> D-glyceraldehyde + dihydroxyacetone phosphate in the system. D-fructose 1-phosphate D-glyceraldehyde-3-phosphate-lyase (EC 4.1.2.13), encoded by KQC42685.1. Reaction included by getModelFromHomology
- dihydroxyacetone phosphate + H+ + NADH -> glycerol 3-phosphate + NAD in the system. glycerol-3-phosphate dehydrogenase (NAD) (EC 1.1.1.8), encoded by KQC41191.1 or KQC44985.1. Reaction included by getModelFromHomology
- FAD + glycerol 3-phosphate -> dihydroxyacetone phosphate + FADH2 in the system. glycerol-3-phosphate dehydrogenase (fad) (EC 1.1.5.3), encoded by KQC43350.1. Reaction included by getModelFromHomology
- sedoheptulose 1,7-bisphosphate <-> D-erythrose 4-phosphate + dihydroxyacetone phosphate in the system. sedoheptulose 1,7-bisphosphate D-glyceraldehyde-3-phosphate-lyase (EC 4.1.2.13), encoded by KQC42685.1. Reaction included by getModelFromHomology
- D-erythrose 4-phosphate + H2O + phosphoenolpyruvate -> 7-phospho-2-dehydro-3-deoxy-D-arabino-heptonic acid + phosphate in the system. 2-deoxy-D-arabino-heptulosonate 7-phosphate synthetase (EC 2.5.1.54), encoded by KQC44935.1 or KQC45645.1. Reaction included by getModelFromHomology
- 7-phospho-2-dehydro-3-deoxy-D-arabino-heptonic acid -> 3-dehydroquinate + phosphate in the system. 3-dehydroquinate synthase (EC 1.1.1.25, 2.5.1.19, 2.7.1.71, 4.2.1.10, 4.2.3.4), encoded by KQC44845.1. Reaction included by getModelFromHomology
- 3-dehydroquinate -> 3-dehydroshikimate + H2O in the system. 3-dehydroquinate dehydratase (EC 1.1.1.25, 2.5.1.19, 2.7.1.71, 4.2.1.10, 4.2.3.4), encoded by KQC44845.1. Reaction included by getModelFromHomology
- 3-dehydroshikimate + H+ + NADPH -> NADP(+) + shikimate in the system. shikimate dehydrogenase (EC 1.1.1.25, 2.5.1.19, 2.7.1.71, 4.2.1.10, 4.2.3.4), encoded by KQC44845.1. Reaction included by getModelFromHomology
- isocitrate + NADP(+) <-> 2-oxoglutarate + CO2 + NADPH in the system. isocitrate dehydrogenase (NADP) (EC 1.1.1.42), encoded by KQC41362.1 or KQC42281.1 or KQC45020.1. Reaction included by getModelFromHomology
- 2-oxoadipic acid + L-glutamate <-> 2-oxoglutarate + L-2-aminoadipate in the system. 2-aminoadipate transaminase (EC 2.6.1.39, 2.6.1.57, 2.6.1.7), encoded by KQC43024.1 or KQC44052.1 or KQC44463.1. Reaction included by getModelFromHomology
- 2-oxoglutarate + L-aspartate <-> L-glutamate + oxaloacetate in the system. aspartate transaminase (EC 2.6.1.1), encoded by KQC42154.1 or KQC42727.1. Reaction included by getModelFromHomology
- 2-acetamido-5-oxopentanoate + L-glutamate -> 2-oxoglutarate + N(2)-acetyl-L-ornithine in the system. acteylornithine transaminase (EC 2.6.1.11), encoded by KQC41265.1. Reaction included by getModelFromHomology
- 2-oxoglutarate + H+ + L-glutamine + NADH -> 2 L-glutamate + NAD in the system. glutamate synthase (NADH2) (EC 1.4.1.14), encoded by KQC45118.1. Reaction included by getModelFromHomology
- L-glutamate + oxaloacetate -> 2-oxoglutarate + L-aspartate in the system. aspartate transaminase (EC 2.6.1.1), encoded by KQC42154.1 or KQC42727.1. Reaction included by getModelFromHomology
- 2-oxoglutarate + L-isoleucine <-> (S)-3-methyl-2-oxopentanoate + L-glutamate in the system. isoleucine transaminase (EC 2.6.1.42), encoded by KQC42840.1 or KQC43370.1. Reaction included by getModelFromHomology
- (S)-3-methyl-2-oxopentanoate + H+ -> 2-methylbutanal + CO2 in the system. 3-methyl-2-oxopentanoate decarboxylase (EC 4.1.1.-, 4.1.1.1, 4.1.1.43, 4.1.1.74), encoded by KQC42168.1 or KQC42254.1 or KQC43802.1 or KQC45031.1. Reaction included by getModelFromHomology
- 2-methylbutanal + H+ + NADH -> 2-methylbutanol + NAD in the system. aldehyde dehydrogenase (2-methylbutanol, NAD) (EC 1.1.1.-, 1.1.1.1, 1.1.1.284), encoded by KQC41216.1 or KQC41839.1 or KQC42048.1 or KQC44098.1 or KQC45115.1 or KQC45551.1. Reaction included by getModelFromHomology
- 2-methylbutanal + H+ + NADPH -> 2-methylbutanol + NADP(+) in the system. aldehyde dehydrogenase (2-methylbutanol, NADP) (EC 1.1.1.-, 1.1.1.2), encoded by KQC41035.1 or KQC42065.1 or KQC44632.1 or KQC45188.1 or KQC45555.1. Reaction included by getModelFromHomology
- isocitrate + NADP(+) -> 2-oxoglutarate + CO2 + NADPH in the system. isocitrate dehydrogenase (NADP+), peroxisomal (EC 1.1.1.42), encoded by KQC41362.1 or KQC42281.1 or KQC45020.1. Reaction included by getModelFromHomology
- 2-oxoglutarate + erythro-4-hydroxy-L-glutamic acid -> 4-hydroxy-2-oxoglutarate + L-glutamate in the system. L-erythro-4-hydroxyglutamate:2-oxoglutarate aminotransferase (EC 2.6.1.1), encoded by KQC42154.1 or KQC42727.1. Reaction included by getModelFromHomology
- H+ + L-glutamate -> CO2 + gamma-aminobutyrate in the system. glutamate decarboxylase (EC 4.1.1.15), encoded by KQC41998.1. Reaction included by getModelFromHomology
- ATP + L-glutamate + tRNA(Glu) -> AMP + diphosphate + Glu-tRNA(Glu) in the system. glutamyl-tRNA synthetase (EC 6.1.1.17), encoded by KQC40990.1 or KQC41168.1 or KQC44088.1. Reaction included by getModelFromHomology
- 3-(imidazol-4-yl)-2-oxopropyl dihydrogen phosphate + L-glutamate -> 2-oxoglutarate + L-histidinol phosphate in the system. histidinol-phosphate transaminase (EC 2.6.1.9), encoded by KQC43312.1. Reaction included by getModelFromHomology
- 2-oxoglutarate + L-leucine <-> 4-methyl-2-oxopentanoate + L-glutamate in the system. leucine transaminase (EC 2.6.1.42), encoded by KQC42840.1 or KQC43370.1. Reaction included by getModelFromHomology
- acetyl-CoA + L-glutamate -> CoA + H+ + N-acetyl-L-glutamate in the system. N-acteylglutamate synthase (EC 2.3.1.1, 2.3.1.35), encoded by KQC41820.1 or KQC43034.1. Reaction included by getModelFromHomology
- ATP + N-acetyl-L-glutamate -> ADP + N-acetyl-L-gamma-glutamyl phosphate in the system. acetylglutamate kinase (EC 1.2.1.38, 2.7.2.8), encoded by KQC44383.1. Reaction included by getModelFromHomology
- H+ + N-acetyl-L-gamma-glutamyl phosphate + NADPH -> 2-acetamido-5-oxopentanoate + NADP(+) + phosphate in the system. N-acetyl-g-glutamyl-phosphate reductase (EC 1.2.1.38, 2.7.2.8), encoded by KQC44383.1. Reaction included by getModelFromHomology
- NADP(+) + prephenate -> 3-(4-hydroxyphenyl)pyruvate + CO2 + NADPH in the system. prephenate dehydrogenase (NADP) (EC 1.3.1.13), encoded by KQC45572.1. Reaction included by getModelFromHomology
- 3-(4-hydroxyphenyl)pyruvate + L-glutamate <-> 2-oxoglutarate + L-tyrosine in the system. tyrosine transaminase (EC 2.6.1.39, 2.6.1.57), encoded by KQC44052.1. Reaction included by getModelFromHomology
- 2-oxoglutarate + ornithine -> L-glutamate + L-glutamic 5-semialdehyde in the system. ornithine transaminase (EC 2.6.1.13), encoded by KQC42505.1. Reaction included by getModelFromHomology
- L-glutamate + N(2)-acetyl-L-ornithine -> N-acetyl-L-glutamate + ornithine in the system. ornithine transacetylase (EC 2.3.1.1, 2.3.1.35), encoded by KQC41820.1. Reaction included by getModelFromHomology
- carbamoyl phosphate + ornithine -> H+ + L-citrulline + phosphate in the system. ornithine carbamoyltransferase (EC 2.1.3.3), encoded by KQC43049.1. Reaction included by getModelFromHomology
- ATP + L-aspartate + L-citrulline <-> (N(omega)-L-arginino)succinic acid + AMP + diphosphate + H+ in the system. argininosuccinate synthase (EC 6.3.4.5), encoded by KQC41190.1. Reaction included by getModelFromHomology
- (N(omega)-L-arginino)succinic acid <-> fumarate + L-arginine in the system. argininosuccinate lyase (EC 4.3.2.1), encoded by KQC43555.1. Reaction included by getModelFromHomology
- adenylo-succinate <-> AMP + fumarate in the system. adenylosuccinate lyase (EC 4.3.2.2), encoded by KQC42436.1. Reaction included by getModelFromHomology
- fumarate + H2O <-> (S)-malate in the system. fumarase (EC 4.2.1.2), encoded by KQC40382.1. Reaction included by getModelFromHomology
- (S)-malate + NAD <-> H+ + NADH + oxaloacetate in the system. malate dehydrogenase (EC 1.1.1.37), encoded by KQC41252.1 or KQC42707.1 or KQC45029.1. Reaction included by getModelFromHomology
- H2O + oxaloacetate + propionyl-CoA -> 2-methylcitrate + CoA + H+ in the system. 2-methylcitrate synthase (EC 2.3.3.1), encoded by KQC40623.1 or KQC41353.1 or KQC45267.1. Reaction included by getModelFromHomology
- acetyl-CoA + H2O + oxaloacetate -> citrate + CoA + H+ in the system. citrate synthase (EC 2.3.3.1, 2.3.3.16), encoded by KQC40623.1 or KQC41353.1 or KQC45267.1. Reaction included by getModelFromHomology
- citrate <-> cis-aconitate + H2O in the system. citrate to cis-aconitate(3-) (EC 4.2.1.3), encoded by KQC42388.1 or KQC43149.1. Reaction included by getModelFromHomology
- cis-aconitate + H2O <-> isocitrate in the system. cis-aconitate(3-) to isocitrate (EC 4.2.1.3), encoded by KQC42388.1 or KQC43149.1. Reaction included by getModelFromHomology
- isocitrate + NAD -> 2-oxoglutarate + CO2 + NADH in the system. isocitrate dehydrogenase (NAD+) (EC 1.1.1.41), encoded by KQC41021.1 or (KQC41387.1 and KQC41021.1) or KQC41387.1 or KQC43295.1. Reaction included by getModelFromHomology
- 2-oxoglutarate + H+ + lipoamide -> CO2 + S(8)-succinyldihydrolipoamide in the system. oxoglutarate dehydrogenase (lipoamide) (EC 1.2.4.2, 1.8.1.4, 2.3.1.61), encoded by (KQC44827.1 and KQC40606.1) or (KQC44174.1 and KQC43321.1). Reaction included by getModelFromHomology
- CoA + S(8)-succinyldihydrolipoamide -> dihydrolipoamide + succinyl-CoA in the system. oxoglutarate dehydrogenase (dihydrolipoamide S-succinyltransferase) (EC 1.2.4.2, 1.8.1.4, 2.3.1.61), encoded by (KQC44827.1 and KQC40606.1) or (KQC44174.1 and KQC43321.1). Reaction included by getModelFromHomology
- dihydrolipoamide + NAD -> H+ + lipoamide + NADH in the system. glycine-cleavage complex (lipoamide) (EC 1.2.4.2, 1.4.4.2, 1.8.1.4, 2.1.2.10, 2.3.1.61), encoded by (KQC44174.1 and KQC41939.1) or (KQC44174.1 and KQC43321.1) or (KQC44827.1 and KQC40606.1) or (KQC45714.1 and KQC44949.1 and KQC40606.1). Reaction included by getModelFromHomology
- H+ + L-glycine + lipoamide -> CO2 + S(8)-aminomethyldihydrolipoamide in the system. glycine-cleavage complex (lipoamide) (EC 1.4.4.2, 1.8.1.4, 2.1.2.10), encoded by (KQC45714.1 and KQC44949.1 and KQC40606.1) or (KQC44174.1 and KQC41939.1). Reaction included by getModelFromHomology
- S(8)-aminomethyldihydrolipoamide + THF -> 5,10-methylenetetrahydrofolate + ammonium + dihydrolipoamide in the system. glycine-cleavage system (lipoamide) (EC 1.4.4.2, 1.8.1.4, 2.1.2.10), encoded by (KQC45714.1 and KQC44949.1 and KQC40606.1) or (KQC44174.1 and KQC41939.1). Reaction included by getModelFromHomology
- 3-methyl-2-oxobutanoate + 5,10-methylenetetrahydrofolate + H2O -> 2-dehydropantoate + THF in the system. 3-methyl-2-oxobutanoate hydroxymethyltransferase (EC 2.1.2.11), encoded by KQC45579.1. Reaction included by getModelFromHomology
- 2-dehydropantoate + H+ + NADPH -> (R)-pantoate + NADP(+) in the system. 2-dehydropantoate 2-reductase (EC 1.1.1.169), encoded by KQC43510.1. Reaction included by getModelFromHomology
- (R)-pantoate + ATP + beta-alanine -> (R)-pantothenate + AMP + diphosphate + H+ in the system. pantothenate synthase (EC 6.3.2.1), encoded by KQC43340.1. Reaction included by getModelFromHomology
- L-glycine + NAD + THF -> 5,10-methylenetetrahydrofolate + ammonium + CO2 + NADH in the system. glycine cleavage system (EC 1.4.4.2, 1.8.1.4, 2.1.2.10), encoded by (KQC45714.1 and KQC44949.1 and KQC40606.1) or (KQC44174.1 and KQC41939.1). Reaction included by getModelFromHomology
- L-serine + THF <-> 5,10-methylenetetrahydrofolate + H2O + L-glycine in the system. glycine hydroxymethyltransferase (EC 2.1.2.1), encoded by KQC42182.1 or KQC45660.1. Reaction included by getModelFromHomology
- H+ + L-glycine + succinyl-CoA -> 5-aminolevulinate + CO2 + CoA in the system. 5-aminolevulinate synthase (EC 2.3.1.37), encoded by KQC44752.1. Reaction included by getModelFromHomology
- 2 5-aminolevulinate -> H+ + 2 H2O + porphobilinogen in the system. porphobilinogen synthase (EC 4.2.1.24), encoded by KQC43916.1. Reaction included by getModelFromHomology
- H2O + 4 porphobilinogen -> 4 ammonium + preuroporphyrinogen in the system. hydroxymethylbilane synthase (EC 2.5.1.61), encoded by KQC45148.1. Reaction included by getModelFromHomology
- preuroporphyrinogen -> H2O + uroporphyrinogen III in the system. uroporphyrinogen-III synthase (EC 4.2.1.75), encoded by KQC40895.1. Reaction included by getModelFromHomology
- 4 H+ + uroporphyrinogen III -> 4 CO2 + coproporphyrinogen III in the system. uroporphyrinogen decarboxylase (uroporphyrinogen III) (EC 4.1.1.37), encoded by KQC44927.1. Reaction included by getModelFromHomology
- coproporphyrinogen III + 2 H+ + oxygen -> 2 CO2 + 2 H2O + protoporphyrinogen in the system. coproporphyrinogen oxidase (O2 required) (EC 1.3.3.3), encoded by KQC44930.1. Reaction included by getModelFromHomology
- 3 oxygen + 2 protoporphyrinogen -> 6 H2O + 2 protoporphyrin in the system. protoporphyrinogen oxidase (EC 1.3.3.4), encoded by KQC44325.1. Reaction included by getModelFromHomology
- iron(2+) + protoporphyrin -> ferroheme b + 2 H+ in the system. ferrochelatase (EC 4.99.1.1), encoded by KQC40984.1. Reaction included by getModelFromHomology
- 2 S-adenosyl-L-methionine + uroporphyrinogen III -> H+ + precorrin-2 + 2 S-adenosyl-L-homocysteine in the system. uroporphyrinogen methyltransferase (EC 2.1.1.107), encoded by KQC42566.1. Reaction included by getModelFromHomology
- NAD + precorrin-2 -> H+ + NADH + sirohydrochlorin in the system. sirohydrochlorin dehydrogenase (EC 1.3.1.76, 4.99.1.4), encoded by KQC45612.1. Reaction included by getModelFromHomology
- iron(2+) + sirohydrochlorin -> 3 H+ + siroheme in the system. sirohydrochlorin ferrochetalase (EC 1.3.1.76, 4.99.1.4), encoded by KQC45612.1. Reaction included by getModelFromHomology
- H+ + L-glycine + lipoylprotein -> CO2 + S(8)-aminomethyldihydrolipoylprotein in the system. glycine-cleavage complex (lipoylprotein) (EC 1.4.4.2, 1.8.1.4, 2.1.2.10), encoded by (KQC45714.1 and KQC44949.1 and KQC40606.1) or (KQC44174.1 and KQC41939.1). Reaction included by getModelFromHomology
- S(8)-aminomethyldihydrolipoylprotein + THF -> 5,10-methylenetetrahydrofolate + ammonium + dihydrolipoylprotein in the system. glycine-cleavage complex (lipoylprotein) (EC 1.4.4.2, 1.8.1.4, 2.1.2.10), encoded by (KQC45714.1 and KQC44949.1 and KQC40606.1) or (KQC44174.1 and KQC41939.1). Reaction included by getModelFromHomology
- dihydrolipoylprotein + NAD -> H+ + lipoylprotein + NADH in the system. glycine-cleavage complex (lipoylprotein) (EC 1.4.4.2, 1.8.1.4, 2.1.2.10), encoded by (KQC45714.1 and KQC44949.1 and KQC40606.1) or (KQC44174.1 and KQC41939.1). Reaction included by getModelFromHomology
- 5-phosphoribosylamine + ATP + L-glycine -> 5-phospho-ribosyl-glycineamide + ADP + H+ + phosphate in the system. phosphoribosylglycinamidine synthetase (EC 6.3.3.1, 6.3.4.13), encoded by KQC44079.1. Reaction included by getModelFromHomology
- 10-formyl-THF + 5-phospho-ribosyl-glycineamide -> 5'-phosphoribosyl-N-formylglycineamide + H+ + THF in the system. glycinamide ribotide transformylase (EC 2.1.2.2), encoded by KQC44593.1. Reaction included by getModelFromHomology
- 5'-phosphoribosyl-N-formylglycineamide + ATP + H2O + L-glutamine -> 5'-phosphoribosyl-N-formylglycineamidine + ADP + H+ + L-glutamate + phosphate in the system. 5'-phosphoribosylformyl glycinamidine synthetase (EC 6.3.5.3), encoded by KQC43824.1. Reaction included by getModelFromHomology
- 5'-phosphoribosyl-N-formylglycineamidine + ATP -> 5'-phosphoribosyl-5-aminoimidazole + ADP + 2 H+ + phosphate in the system. phopshoribosylaminoimidazole synthetase (EC 6.3.3.1, 6.3.4.13), encoded by KQC44079.1. Reaction included by getModelFromHomology